E3M18 (sirno/niche_expansion_data): Citric Acid Cycle
Organism: an organism or community that the file does not name
9 reactions and 11 genes.
The model file names no subsystems; reactions are grouped by the subsystem or pathway that their identifiers have in BiGG, VMH, KEGG or MetaCyc, so a group may be only a fragment of its pathway.

reaction | equation | compartment | EC | gene rule | PMID
AKGDb: Oxoglutarate dehydrogenase (dihydrolipoamide S-succinyltransferase) | CoA + S Succinyldihydrolipoamide => Succinyl-CoA + Dihydrolipoamide | cytosol | 2.3.1.61 | - | -
SUCOAS: Succinyl-CoA synthetase (ADP-forming) | ATP + CoA + Succinate <=> ADP + Phosphate + Succinyl-CoA | cytosol | 6.2.1.5 | SEED_fig_6666666_289143_peg_2867 or SEED_fig_6666666_289143_peg_914 or (SEED_fig_6666666_289143_peg_2867 and SEED_fig_6666666_289143_peg_914) | -
FUM: Fumarase | Fumarate + H2O <=> L-Malate | cytosol | 4.2.1.2 | SEED_fig_6666666_289143_peg_4139 | -
MDH: Malate dehydrogenase | L-Malate + NAD+ <=> H+ + NADH + Oxaloacetate | cytosol | 1.1.1.37 | SEED_fig_6666666_289143_peg_2086 | -
CS: Citrate synthase | Acetyl-CoA + H2O + Oxaloacetate => Citrate + CoA + H+ | cytosol | 2.3.3.3 | SEED_fig_6666666_289143_peg_4816 | -
ACONT: Aconitase | Citrate <=> Isocitrate | cytosol | 4.2.1.3 | SEED_fig_6666666_289143_peg_3154 | -
ICDHyr: Isocitrate dehydrogenase (NADP) | Isocitrate + NADP+ <=> 2-Oxoglutarate + CO2 + NADPH | cytosol | 1.1.1.42 | SEED_fig_6666666_289143_peg_4051 | -
AKGDH: 2-Oxogluterate dehydrogenase | 2-Oxoglutarate + CoA + NAD+ => CO2 + NADH + Succinyl-CoA | cytosol | 2.3.1.61 | SEED_fig_6666666_289143_peg_1731 or (SEED_fig_6666666_289143_peg_1042 and SEED_fig_6666666_289143_peg_1731) or (SEED_fig_6666666_289143_peg_1731 and SEED_fig_6666666_289143_peg_1732) or (SEED_fig_6666666_289143_peg_1042 and SEED_fig_6666666_289143_peg_1731 and SEED_fig_6666666_289143_peg_1732) | -
OXGDC: 2 oxoglutarate decarboxylase | 2-Oxoglutarate + H+ => CO2 + Succinic semialdehyde | cytosol | 4.1.1.71 | SEED_fig_6666666_289143_peg_1731 or SEED_fig_6666666_289143_peg_982 | -